One subsystem of Model Exported from COBRA Toolbox (segrelab/Prochlorococcus_Model), a genome-scale metabolic model of Prochlorococcus marinus subsp. pastoris str. CCMP1986: 64 reactions and 50 genes.

reaction | equation | compartment | EC | gene rule | PMID
Glycolate Transport | Glycolate [cytoplasm] ⇌ Glycolate [extracellular] | several | - | - | -
3_Phospho_D_glycerate Transport carboxysome | 3-Phospho-D-glycerate [unknownCompartment2] → 3-Phospho-D-glycerate [cytoplasm] | several | - | - | -
Ammonia Transport | Ammonia [cytoplasm] ⇌ Ammonia [extracellular] | several | - | COBRAProtein106 [PMM0263] | -
Biomass transport | Biomass [cytoplasm] ⇌ Biomass [extracellular] | several | - | - | -
Cadaverine Release | Cadaverine [cytoplasm] ⇌ Cadaverine [extracellular] | several | - | - | -
Cadmium diffusion | Cadmium [cytoplasm] ⇌ Cadmium [extracellular] | several | - | - | -
Sodium/Calcium ion channel | Ca2+ [cytoplasm] ⇌ Ca2+ [extracellular] | several | - | COBRAProtein218 [PMM0568] | -
chloride ion channel | Cl- [cytoplasm] ⇌ Cl- [extracellular] | several | - | COBRAProtein562 [PMM1701] | -
CO2 Transport cytoplasm | CO2 [cytoplasm] ⇌ CO2 [extracellular] | several | - | - | -
CO2 Transport carboxysome | CO2 [unknownCompartment2] → CO2 [cytoplasm] | several | - | - | -
Cobalt ABC Transporter | H2O [cytoplasm] + ATP [cytoplasm] + Cobalt ion [extracellular] ⇌ ADP [cytoplasm] + Orthophosphate [cytoplasm] + Cobalt ion [cytoplasm] | several | - | COBRAProtein153 [PMM0392] | -
Copper ABC Transporter | H2O [cytoplasm] + ATP [cytoplasm] + Copper [extracellular] ⇌ ADP [cytoplasm] + Orthophosphate [cytoplasm] + Copper [cytoplasm] | several | - | COBRAProtein41 [PMM0131] | -
CO Transport | CO [cytoplasm] ⇌ CO [extracellular] | several | - | - | -
Cyanate ABC Transporter | H2O [cytoplasm] + ATP [cytoplasm] + Cyanate [extracellular] ⇌ ADP [cytoplasm] + Orthophosphate [cytoplasm] + Cyanate [cytoplasm] | several | - | COBRAProtein147 [PMM0370] and COBRAProtein148 [PMM0371] and COBRAProtein149 [PMM0372] | -
D-Glucose Transporter | D-Glucose [cytoplasm] ⇌ D-Glucose [extracellular] | several | - | COBRAProtein447 [PMM1323] | -
D_Ribulose_1_5_bisphosphate Transport carboxysome | D-Ribulose 1_5-bisphosphate [cytoplasm] → D-Ribulose 1_5-bisphosphate [unknownCompartment2] | several | - | - | -
fake diffusion | Orthophosphate [cytoplasm] ⇌ Orthophosphate [extracellular] | several | - | COBRAProtein257 [PMM0671] and COBRAProtein258 [PMM0672] and COBRAProtein259 [PMM0673] and COBRAProtein266 [PMM0710] and COBRAProtein269 [PMM0723] and COBRAProtein270 [PMM0724] and COBRAProtein271 [PMM0725] | -
Used for simulation of dark growth | Glycogen [extracellular] ⇌ Glycogen [cytoplasm] | several | - | - | -
H2O Transport | H2O [cytoplasm] ⇌ H2O [extracellular] | several | - | - | -
H2O Transport carboxysome | H2O [cytoplasm] ⇌ H2O [unknownCompartment2] | several | - | - | -
Hydrogen sulfide Transport | Hydrogen sulfide [cytoplasm] ⇌ Hydrogen sulfide [extracellular] | several | - | - | -
Bicarbonate Transport Carboxysome | HCO3- [cytoplasm] ⇌ HCO3- [unknownCompartment2] | several | - | COBRAProtein84 [PMM0213] | -
Bicarbonate Transport | HCO3- [cytoplasm] ⇌ HCO3- [extracellular] | several | - | COBRAProtein84 [PMM0213] | -
H Transport | H+ [cytoplasm] ⇌ H+ [extracellular] | several | - | - | -
H Transport carboxysome | H+ [cytoplasm] ⇌ H+ car [unknownCompartment2] | several | - | - | -
Iron ABC Transporter | H2O [cytoplasm] + ATP [cytoplasm] + Fe2+ [extracellular] ⇌ ADP [cytoplasm] + Orthophosphate [cytoplasm] + Fe2+ [cytoplasm] | several | - | COBRAProtein187 [PMM0489] and COBRAProtein298 [PMM0803] and COBRAProtein404 [PMM1164] and COBRAProtein299 [PMM0807] | -
Light Transport (no photodamage cost) | Photon [extracellular] → Photon [cytoplasm] | several | - | - | -
Light Transport (includes photodamage cost) | 0.02 ATP [cytoplasm] + Photon [extracellular] → 0.02 ADP [cytoplasm] + 0.02 Orthophosphate [cytoplasm] + Photon [cytoplasm] | several | - | - | - Closed in the default model.
Magnesium ion channel | Magnesium cation [cytoplasm] ⇌ Magnesium cation [extracellular] | several | - | COBRAProtein532 [PMM1630] | -
Molybdenum diffusion | Molybdenum [cytoplasm] ⇌ Molybdenum [extracellular] | several | - | - | -
O2 Transport | Oxygen [cytoplasm] ⇌ O2 [extracellular] | several | - | - | -
Potassium ion channel | K+ [cytoplasm] ⇌ K+ [extracellular] | several | - | COBRAProtein29 [PMM0084] and COBRAProtein265 [PMM0704] | -
Selenate Transport | Selenate [cytoplasm] ⇌ Selenate [extracellular] | several | - | - | -
Sodium ion channel | Na+ [cytoplasm] ⇌ Na+ [extracellular] | several | - | COBRAProtein218 [PMM0568] and COBRAProtein184 [PMM0472] and COBRAProtein519 [PMM1600] and COBRAProtein28 [PMM0083] | -
Spermine Release | Spermine [cytoplasm] ⇌ Spermine [extracellular] | several | - | - | -
Strontium ion channel | Strontium cation [cytoplasm] ⇌ Strontium cation [extracellular] | several | - | - | -
Sulfate Transport | Sulfate [cytoplasm] ⇌ Sulfate [extracellular] | several | - | COBRAProtein85 [PMM0214] and COBRAProtein253 [PMM0644] | -
Thiosulfate Transport | Thiosulfate [extracellular] ⇌ Thiosulfate [cytoplasm] | several | - | - | -
Urea Exchange | Urea [cytoplasm] ⇌ Urea [extracellular] | several | - | COBRAProtein352 [PMM0970] and COBRAProtein353 [PMM0971] and COBRAProtein354 [PMM0972] and COBRAProtein355 [PMM0973] and COBRAProtein356 [PMM0974] | -
Zinc transporter | Zn2+ [cytoplasm] ⇌ Zn2+ [extracellular] | several | - | COBRAProtein234 [PMM0601] and COBRAProtein235 [PMM0602] and COBRAProtein236 [PMM0603] and COBRAProtein363 [PMM1029] and COBRAProtein364 [PMM1031] and COBRAProtein365 [PMM1032] | -
L_Alanine Transport | L-Alanine [cytoplasm] ⇌ L-Alanine [extracellular] | several | - | - | -
L_Arginine Transport | L-Arginine [cytoplasm] ⇌ L-Arginine [extracellular] | several | - | - | -
L_Asparagine Transport | L-Asparagine [cytoplasm] ⇌ L-Asparagine [extracellular] | several | - | - | -
L_Aspartate Transport | L-Aspartate [cytoplasm] ⇌ L-Aspartate [extracellular] | several | - | - | -
L_Cystine Transport | L-Cystine [cytoplasm] ⇌ L-Cystine [extracellular] | several | - | - | -
L_Glutamate Transport | L-Glutamate [cytoplasm] ⇌ L-Glutamate [extracellular] | several | - | COBRAProtein248 [PMM0628] | -
L_Glutamine Transport | L-Glutamine [cytoplasm] ⇌ L-Glutamine [extracellular] | several | - | - | -
Glycine Transport | Glycine [cytoplasm] ⇌ Glycine [extracellular] | several | - | - | -
L_Histidine Transport | L-Histidine [cytoplasm] ⇌ L-Histidine [extracellular] | several | - | - | -
L_Isoleucine Transport | L-Isoleucine [cytoplasm] ⇌ L-Isoleucine [extracellular] | several | - | - | -
L_Leucine Transport | L-Leucine [cytoplasm] ⇌ L-Leucine [extracellular] | several | - | - | -
L_Lysine Transport | L-Lysine [cytoplasm] ⇌ L-Lysine [extracellular] | several | - | - | -
L_Methionine Transport | L-Methionine [cytoplasm] ⇌ L-Methionine [extracellular] | several | - | - | -
L_Phenylalanine Transport | L-Phenylalanine [cytoplasm] ⇌ L-Phenylalanine [extracellular] | several | - | - | -
L_Proline Transport | L-Proline [cytoplasm] ⇌ L-Proline [extracellular] | several | - | - | -
L_Serine Transport | L-Serine [cytoplasm] ⇌ L-Serine [extracellular] | several | - | - | -
L_Threonine Transport | L-Threonine [cytoplasm] ⇌ L-Threonine [extracellular] | several | - | - | -
L_Tryptophan Transport | L-Tryptophan [cytoplasm] ⇌ L-Tryptophan [extracellular] | several | - | - | -
L_Tyrosine Transport | L-Tyrosine [cytoplasm] ⇌ L-Tyrosine [extracellular] | several | - | - | -
L_Valine Transport | L-Valine [cytoplasm] ⇌ L-Valine [extracellular] | several | - | - | -
Phospholipid transport | sn-Glycerol 3-phosphate [extracellular] ⇌ sn-Glycerol 3-phosphate [cytoplasm] | several | - | COBRAProtein117 [PMM0289] and COBRAProtein448 [PMM1324] and COBRAProtein118 [PMM0290] | -
Biotin transport | Biotin [cytoplasm] ⇌ Biotin [extracellular] | several | - | COBRAProtein333 [PMM0914] and COBRAProtein153 [PMM0392] and COBRAProtein38 [PMM0125] and COBRAProtein256 [PMM0666] | -
Lipopolysaccharide transport | Lipid A disaccharide [cytoplasm] ⇌ Lipid A disaccharide [extracellular] | several | - | COBRAProtein464 [PMM1386] and COBRAProtein279 [PMM0764] | -
Phosphonate transport | Phosphonate [cytoplasm] ⇌ Phosphonate [extracellular] | several | - | COBRAProtein257 [PMM0671] and COBRAProtein258 [PMM0672] and COBRAProtein259 [PMM0673] and COBRAProtein268 [PMM0717] | -

Subsystem: Transport